AGORA2 Campylobacter coli BIGS0003: CoA synthesis
Organism: Campylobacter coli BIGS0003
12 reactions and 11 genes.

- apoprotein + CoA => acyl carrier protein + H+ + adenosine 3,5-bismonophosphate(4-) in the cytosol. acyl-carrier protein synthase (EC 2.7.8.7), encoded by IC04_RS0104055.
- ATP + pantetheine <=> ADP + H+ + Pantetheine 4-phosphate in the cytosol. ATP:Pantothenate 4-Phosphotransferase (EC 2.7.1.33), encoded by 1247729.4.525_9.peg.
- ATP + H+ + Pantetheine 4-phosphate => Dephospho-CoA + Diphosphate in the cytosol. Phosphopantetheine Adenylyltransferase (Ec 2.7.7.3), encoded by 1247729.4.429_15.peg.
- ATP + Dephospho-CoA => ADP + CoA + H+ in the cytosol. Dephospho Coenzyme A Kinase (EC 2.7.1.24), encoded by 1247729.4.206_12.peg.
- 2-Dehydropantoate <=> 3-methyl-2-oxobutanoate + formaldehyde in the cytosol. 2 dehydropantoate formaldehyde lyase 3 methyl 2 oxobutanoate forming, encoded by IC04_RS0103510.
- 3-methyl-2-oxobutanoate + H2O + 5,10-Methylenetetrahydrofolate => 2-Dehydropantoate + 5,6,7,8-Tetrahydrofolate in the cytosol. 3-methyl-2-oxobutanoate hydroxymethyltransferase (EC 2.1.2.11), encoded by 1247729.4.616.peg.
- 2-Dehydropantoate + H+ + NADPH <=> NADP+ + (R)-Pantoate in the cytosol. 2 dehydropantoate 2 reductase (EC 1.1.1.169), encoded by IC04_RS0100555 or WP_020975023.1.
- beta-alanine + ATP + (R)-Pantoate => AMP + H+ + (R)-Pantothenate + Diphosphate in the cytosol. pantothenate synthase (EC 6.3.2.1), encoded by 1247729.4.617.peg.
- ATP + (R)-Pantothenate => D-4-Phosphopantothenate + ADP + H+ in the cytosol. Pantothenate Kinase (EC 2.7.1.33), encoded by 1247729.4.525_9.peg.
- D-4-Phosphopantothenate + ATP + L-cysteine => N-((R)-4-Phosphopantothenoyl)-L-cysteine + AMP + H+ + Diphosphate in the cytosol. Phosphopantothenate-Cysteine Ligase (EC 6.3.2.-, 6.3.2.5), encoded by IC04_RS0103795.
- N-((R)-4-Phosphopantothenoyl)-L-cysteine + H+ => CO2 + Pantetheine 4-phosphate in the cytosol. Phosphopantothenoylcysteine Decarboxylase (EC 4.1.1.36), encoded by 1247729.4.723.peg.
- D-4-Phosphopantothenate + CTP + L-cysteine => N-((R)-4-Phosphopantothenoyl)-L-cysteine + CMP + H+ + Diphosphate in the cytosol. (R)-4-Phosphopantothenate:L-Cysteine Ligase Ec:6.3.2.5, encoded by 1247729.4.723.peg.